A KEGG organism pathway
Organism: Lysobacter gummosus (Prokaryotes > Bacteria > other Gammaproteobacteria > Lysobacter)
Genes are placed on KEGG's reference pathway by orthology. The organism may not use every step.

[Reaction sequence 1]
Step 1: Sulfate => Adenylyl sulfate. ATP + Sulfate <=> Diphosphate + Adenylyl sulfate (R00529, EC 2.7.7.4). Catalysed by bifunctional enzyme CysN/CysC: cysC (LG3211_1282); sulfate adenylyltransferase subunit 2: cysD (LG3211_1281).
Step 2: Adenylyl sulfate => 3'-Phosphoadenylyl sulfate. ATP + Adenylyl sulfate <=> ADP + 3'-Phosphoadenylyl sulfate (R00509, EC 2.7.1.25). Catalysed by bifunctional enzyme CysN/CysC: cysC.
Step 3: 3'-Phosphoadenylyl sulfate => Sulfite. Thioredoxin + 3'-Phosphoadenylyl sulfate <=> Thioredoxin disulfide + Sulfite + Adenosine 3',5'-bisphosphate (R02021, EC 1.8.4.8). Catalysed by phosphoadenosine phosphosulfate reductase: cysH (LG3211_1277).
Step 4: Sulfite => Hydrogen sulfide. Hydrogen sulfide + 3 NADP+ + 3 H2O <=> Sulfite + 3 NADPH + 3 H+ (R00858, EC 1.8.1.2). Catalysed by sulfite reductase (NADPH) flavoprotein alpha-component: LG3211_1280, LG3211_1287; sulfite reductase (NADPH) hemoprotein beta-component: cysI (LG3211_1278).

[Further reactions]
* Hydrogen sulfide => L-Cysteine. O-Acetyl-L-serine + Hydrogen sulfide <=> L-Cysteine + Acetate (R00897, EC 2.5.1.47). Catalysed by cysteine synthase: cysK (LG3211_1025), cysK (LG3211_1273).

This pathway is Sulfur cycle - Lysobacter gummosus.
KEGG pathway lgu01320
Class: Pathway map

[Modules complete in this genome]
* Assimilatory sulfate reduction, sulfate => H2S (M00176)
